L-Carnitine Degradation I (SMP0471033)

Organism: Alistipes indistinctus YIT 12060
Category: Metabolite Pathway / Metabolic
Propagated by homology from SMP0002051

Summary
L-Carnitine can stimulate anaerobic growth of E.coli when exogenous electron acceptors (i.e. nitrate, etc.) are absent. During anaerobic growth, E.coli can reduce L-carnitine to γ-butyrobetaine by CoA-linked intermediates when carbon and nitrogen are present in the system. Therefore, L-carnitine may act as external electron acceptor for anaerobic growth as well as generation of an osmoprotectant for cell.